Aminosugar metabolism in Bacteroides sp.
Subsystem of Bacteroides sp. 3_2_5 (cgj-tang/MAMBO_MCMC_run), a genome-scale metabolic model of Bacteroides sp.. It holds 7 reactions and 14 genes.
The model file names no subsystems; reactions are grouped by the subsystem or pathway that their identifiers have in BiGG, VMH, KEGG or MetaCyc, so a group may be only a fragment of its pathway.

1. N-acetylglucosamine 2-epimerase (ACGAM2E), EC 5.1.3.8
   N-acetyl-D-glucosamine <=> N-acetyl-D-mannosamine  (cytosol)
   Genes: 0000000.0.peg.3 or 0000000.0.peg.338

2. N-acetylneuraminate synthase (ACNAMS), EC 2.5.1.56, 4.1.3.19
   N-acetyl-D-mannosamine + Water + Phosphoenolpyruvate => N-acetylneuraminate + hydrogenphosphate  (cytosol)
   Genes: 0000000.0.peg.4031

3. CMP sialic acid synthase (CMPSAS), EC 2.7.7.43
   N-acetylneuraminate + CTP => CMP-N-acetyl-beta-neuraminate(2-) + Diphosphate  (cytosol)
   Genes: 0000000.0.peg.4032 or 0000000.0.peg.4112 or 0000000.0.peg.4359

4. UDP-N-acetyl-D-glucosamine 2-epimerase (Hydrolysis) (UAG2EMA), EC 5.1.3.14
   Water + UDP-N-acetyl-alpha-D-glucosamine(2-) <=> N-acetyl-D-mannosamine + proton + UDP  (cytosol)
   Genes: 0000000.0.peg.3230 or 0000000.0.peg.3300 or 0000000.0.peg.364 or 0000000.0.peg.3705 or 0000000.0.peg.3749

5. CDPglucose 4,6-hydro-lyase (CDPGHL), EC 4.2.1.45
   CDPglucose => CDP-4-dehydro-6-deoxy-D-glucose + Water  (cytosol)
   Genes: 0000000.0.peg.2949

6. beta-1,4-N-acetylmannosaminyltransferase (UACMAMAT), EC 2.4.1.187
   UDP-N-acetyl-D-mannosamine + Undecaprenyl diphospho N-acetyl-glucosamine <=> N-Acetyl-beta-D-mannosaminyl-1,4-N-acetyl-D- glucosaminyldiphosphoundecaprenol + proton + UDP  (cytosol)
   Genes: 0000000.0.peg.1661

7. UDP-N-acetylglucosamine 1-carboxyvinyltransferase (EC 2.5.1.7) (UAGCVT_r)
   Phosphoenolpyruvate + UDP-N-acetyl-alpha-D-glucosamine(2-) <=> hydrogenphosphate + UDP-N-acetyl-3-O-(1-carboxyvinyl)-D-glucosamine  (cytosol)
   Genes: 0000000.0.peg.2982